NAD metabolism in Staphylococcus aureus M0427
Subsystem of AGORA2 Staphylococcus aureus M0427, a genome-scale metabolic model of Staphylococcus aureus M0427, version 2.01. It holds 10 reactions and 8 genes.

- ATP + NAD+ → ADP + H+ + NADP+ in the cytosol. NAD Kinase (EC 2.7.1.23), encoded by U11_RS08515. Rhea 18632; KEGG R00104; MetaNetX MNXR101882.
- dTTP + NAD+ → dTDP + H+ + NADP+ in the cytosol. NAD kinase (dTTP) (EC 2.7.1.23), encoded by U11_RS08515. MetaNetX MNXR94325.
- phosphate + N-Ribosylnicotinamide ⇌ H+ + Nicotinamide + alpha-D-Ribose 1-phosphate in the cytosol. Purine-Nucleoside Phosphorylase (EC 2.4.2.-, 2.4.2.1), encoded by U11_RS14135 or U11_RS04380. KEGG R02294; MetaNetX MNXR103048.
- H2O + Nicotinamide → Nicotinate + Ammonium in the cytosol. nicotinamidase (EC 3.5.1.19), encoded by U11_RS13150. MetaNetX MNXR83458.
- H+ + Nicotinate + 5-Phospho-alpha-D-ribose 1-diphosphate → Nicotinate D-ribonucleotide + Diphosphate in the cytosol. NAPRTase (EC 2.4.2.11), encoded by U11_RS13125. MetaNetX MNXR101910.
- ATP + H+ + Nicotinate D-ribonucleotide → Deamino-NAD+ + Diphosphate in the cytosol. Nicotinate-Nucleotide Adenylyltransferase (EC 2.7.7.1, 2.7.7.18), encoded by 1157029.3.1480_4.peg. Rhea 22863; KEGG R03005; MetaNetX MNXR101978.
- ATP + Deamino-NAD+ + Ammonium → AMP + H+ + NAD+ + Diphosphate in the cytosol. NAD synthase (nh3) (EC 6.3.1.5, 6.3.5.1), encoded by 1157029.3.1794.peg. Rhea 21191; KEGG R00189; MetaNetX MNXR101897.
- 5,6-Dimethylbenzimidazole + Nicotinate D-ribonucleotide → N1-(5-Phospho-alpha-D-ribosyl)-5,6-dimethylbenzimidazole + H+ + Nicotinate in the cytosol. Nicotinate-nucleotide dimethylbenzimidazole phosphoribosyltransferase (EC 2.4.2.21), no gene assigned. MetaNetX MNXR3837.
- H+ + Nicotinate + alpha-D-Ribose 1-phosphate ⇌ Nicotinate D-ribonucleoside + phosphate in the cytosol. nucleotide phosphatase (EC 2.4.2.1), encoded by U11_RS14135 or U11_RS04380. MetaNetX MNXR3856.
- H2O + Nicotinate D-ribonucleotide → Nicotinate D-ribonucleoside + phosphate in the cytosol. Nicotinate D-Ribonucleotide Phosphohydrolase (EC 3.1.3.-, 3.1.3.5), encoded by U11_RS17070. Rhea 30938; KEGG R03346; MetaNetX MNXR102027.